Organism: Rattus norvegicus
Category: Metabolic

Summary:
A triglyceride (TG, triacylglycerol, TAG, or triacylglyceride) is an ester derived from glycerol and three fatty acids. Triglycerides are the main constituents of body fat in humans and other animals, as well as vegetable fat. They are also present in the blood to enable the bidirectional transference of adipose fat and blood glucose from the liver, and are a major component of human skin oils (Wikipedia). De novo biosynthesis of triglycerides is also known as the phosphatidic acid pathway, and it is mainly associated with the liver and adipose tissue. All membrane-localized enzymes are coloured dark green in the image. First, dihydroxyacetone phosphate (or glycerone phosphate) from glycolysis is used by the cytosolic enzyme glycerol-3-phosphate dehydrogenase [NAD(+)] to synthesize sn-glycerol 3-phosphate. Second, the mitochondrial outer membrane enzyme glycerol-3-phosphate acyltransferase esterifies an acyl-group to the sn-1 position of sn-glycerol 3-phosphate to form 1-acyl-sn-glycerol 3-phosphate (lysophosphatidic acid or LPA). The next three steps are localized to the endoplasmic reticulum membrane. The enzyme 1-acyl-sn-glycerol-3-phosphate acyltransferase converts LPA into phosphatidic acid (1,2-diacyl-sn-glycerol 3-phosphate) by esterifying an acyl-group to the sn-2 position of the glycerol backbone. Next, magnesium-dependent phosphatidate phosphatase catalyzes the conversion of phosphatidic acid into diacylglycerol. Last, the enzyme diacylglycerol O-acyltransferase synthesizes triacylglycerol from diacylglycerol and a fatty acyl-CoA.

Reactions and transport:
1. NADH + Dihydroxyacetone phosphate + Hydrogen Ion => NAD + Glycerol 3-phosphate; catalyst: Glycerol-3-phosphate dehydrogenase [NAD(+)], cytoplasmic (Gpd1l)
2. Glycerol 3-phosphate + Stearidonoyl-CoA => Coenzyme A + LPA(18:4(6Z,9Z,12Z,15Z)/0:0); catalyst: Glycerol-3-phosphate acyltransferase 2, mitochondrial (Gpat2)
3. Transport: LPA(18:4(6Z,9Z,12Z,15Z)/0:0) [Mitochondrial Outer Membrane] => LPA(18:4(6Z,9Z,12Z,15Z)/0:0) [Endoplasmic Reticulum Membrane]
4. LPA(18:4(6Z,9Z,12Z,15Z)/0:0) + Meadoyl-CoA => Coenzyme A + PA(18:4(6Z,9Z,12Z,15Z)/20:3(5Z,8Z,11Z)); catalyst: 1-acylglycerol-3-phosphate O-acyltransferase 1
5. Water + PA(18:4(6Z,9Z,12Z,15Z)/20:3(5Z,8Z,11Z)) => DG(18:4(6Z,9Z,12Z,15Z)/20:3(5Z,8Z,11Z)/0:0) + Phosphate; catalyst: Lipin 2
6. Nervonoyl-CoA + DG(18:4(6Z,9Z,12Z,15Z)/20:3(5Z,8Z,11Z)/0:0) => Coenzyme A + TG(18:4(6Z,9Z,12Z,15Z)/20:3(5Z,8Z,11Z)/24:1(15Z)); catalyst: Diacylglycerol O-acyltransferase (Dgat1)

Linked pathways:
Glycolysis via Dihydroxyacetone phosphate

Proteins:
Glycerol-3-phosphate dehydrogenase [NAD(+)] (Gpd1l, D3ZAP9); Glycerol-3-phosphate acyltransferase 2, mitochondrial (Gpat2, D3ZI76); 1-acylglycerol-3-phosphate O-acyltransferase 1; Lipin 2; Diacylglycerol O-acyltransferase 1 (Dgat1, Q9ERM3)

Metabolites:
Coenzyme A; DG(18:4(6Z,9Z,12Z,15Z)/20:3(5Z,8Z,11Z)/0:0); Dihydroxyacetone phosphate; Glycerol 3-phosphate; Hydrogen Ion; LPA(18:4(6Z,9Z,12Z,15Z)/0:0); Meadoyl-CoA; NAD; NADH; Nervonoyl-CoA; PA(18:4(6Z,9Z,12Z,15Z)/20:3(5Z,8Z,11Z)); Phosphate; Stearidonoyl-CoA; TG(18:4(6Z,9Z,12Z,15Z)/20:3(5Z,8Z,11Z)/24:1(15Z)); Water

Pathway: De Novo Triacylglycerol Biosynthesis TG(18:4(6Z,9Z,12Z,15Z)/20:3(5Z,8Z,11Z)/24:1(15Z)) (SMP0091364, PW092384)